One subsystem of AGORA2 Ruminiclostridium nov ERR1022440, a genome-scale metabolic model of Ruminiclostridium nov ERR1022440, version 2.01: 8 reactions and 6 genes.

1. aconitase (half-reaction A, Citrate hydro-lyase), EC 4.2.1.3
   Citrate <-> cis-Aconitate + H2O  (cytosol)
   Genes: ERR1022440.contigs.RAST.CDS.1324 and unknown gene

2. aconitase (half-reaction B, Isocitrate hydro-lyase), EC 4.2.1.3
   cis-Aconitate + H2O <-> Isocitrate  (cytosol)
   Genes: ERR1022440.contigs.RAST.CDS.1324 and unknown gene

3. isocitrate dehydrogenase NAD, EC 1.1.1.41
   Isocitrate + NAD+ <-> 2-Oxoglutarate + CO2 + NADH  (cytosol)
   Genes: ERR1022440.contigs.RAST.CDS.1325

4. fumarate reductase, EC 1.3.99.1
   Fumarate + Menaquinol 8 -> Menaquinone 8 + Succinate  (cytosol)

5. fumarate reductase, EC 1.3.99.1
   2-Demethylmenaquinol 8 + Fumarate -> 2-Demethylmenaquinone 8 + Succinate  (cytosol)

6. fumarate reductase, EC 1.3.99.1
   Fumarate + Ubiquinol-8 -> Ubiquinone-8 + Succinate  (cytosol)

7. Fumarase, EC 4.2.1.2
   Fumarate + H2O <-> L-malate  (cytosol)
   Genes: ERR1022440.contigs.RAST.CDS.76 or ERR1022440.contigs.RAST.CDS.2892

8. Oxaloacetate synthase, reversible, EC 2.3.3.1, 2.3.3.3, 4.1.3.7
   Citrate + CoA + H+ <-> Acetyl-CoA + H2O + Oxaloacetate  (cytosol)
   Genes: ERR1022440.contigs.RAST.CDS.2451 or ERR1022440.contigs.RAST.CDS.3024

Genes: ERR1022440.contigs.RAST.CDS.1324, ERR1022440.contigs.RAST.CDS.76, ERR1022440.contigs.RAST.CDS.2892, ERR1022440.contigs.RAST.CDS.1325, ERR1022440.contigs.RAST.CDS.2451, ERR1022440.contigs.RAST.CDS.3024

Subsystem: Citric acid cycle